Cardiolipin Biosynthesis CL(i-12:0/13:0/a-21:0/a-21:0) (SMP0228129)

Organism: Homo sapiens
Category: Metabolite Pathway / Metabolic

Description:
Cardiolipin (CL) is an important component of the inner mitochondrial membrane where it constitutes about 20% of the total lipid composition. It is essential for the optimal function of numerous enzymes that are involved in mitochondrial energy metabolism (Wikipedia). Cardiolipin biosynthesis occurs mainly in the mitochondria, but there also exists an alternative synthesis route for CDP-diacylglycerol that takes place in the endoplasmic reticulum. This second route may supplement this pathway. All membrane-localized enzymes are coloured dark green in the image. First, dihydroxyacetone phosphate (or glycerone phosphate) from glycolysis is used by the cytosolic enzyme glycerol-3-phosphate dehydrogenase [NAD(+)] to synthesize sn-glycerol 3-phosphate. Second, the mitochondrial outer membrane enzyme glycerol-3-phosphate acyltransferase esterifies an acyl-group to the sn-1 position of sn-glycerol 3-phosphate to form 1-acyl-sn-glycerol 3-phosphate (lysophosphatidic acid or LPA). Third, the enzyme 1-acyl-sn-glycerol-3-phosphate acyltransferase converts LPA into phosphatidic acid (PA or 1,2-diacyl-sn-glycerol 3-phosphate) by esterifying an acyl-group to the sn-2 position of the glycerol backbone. PA is then transferred to the inner mitochondrial membrane to continue cardiolipin synthesis. Fourth, magnesium-dependent phosphatidate cytidylyltransferase catalyzes the conversion of PA into CDP-diacylglycerol. Fifth, CDP-diacylglycerol--glycerol-3-phosphate 3-phosphatidyltransferase synthesizes phosphatidylglycerophosphate (PGP). Sixth, phosphatidylglycerophosphatase and protein-tyrosine phosphatase dephosphorylates PGP to form phosphatidylglycerol (PG). Last, cardiolipin synthase catalyzes the synthesis of cardiolipin by transferring a phosphatidyl group from a second CDP-diacylglycerol to PG. It requires a divalent metal cation cofactor.

Proteins:
Glycerol-3-phosphate dehydrogenase [NAD(+)], cytoplasmic (GPD1, P21695); 1-Acyl-sn-glycerol-3-phosphate acyltransferase epsilon (AGPAT5, Q9NUQ2); Phosphatidate cytidylyltransferase 2 (CDS2, O95674); CDP-diacylglycerol--glycerol-3-phosphate 3-phosphatidyltransferase, mitochondrial (PGS1, Q32NB8); Phosphatidylglycerophosphatase and protein-tyrosine phosphatase 1 (PTPMT1, Q8WUK0); Cardiolipin synthase (CRLS1, Q9UJA2); Glycerol-3-phosphate acyltransferase

Genes in the diagram:
GPAM

Metabolites:
CDP-DG(a-21:0/a-21:0); Coenzyme A; Cytidine monophosphate; Cytidine triphosphate; Dihydroxyacetone phosphate; Glycerol 3-phosphate; Hydrogen Ion; Isododecanoyl-CoA; LysoPA(i-12:0/0:0); NAD; NADH; PG(16:0/16:0); Phosphate; Pyrophosphate; Tridecanoyl-CoA; Water

Reactions among these elements:
1. Dihydroxyacetone phosphate + NADH => Glycerol 3-phosphate + NAD; catalyst: Glycerol-3-phosphate dehydrogenase [NAD(+)], cytoplasmic (GPD1)
2. Isododecanoyl-CoA + Glycerol 3-phosphate => Coenzyme A + LysoPA(i-12:0/0:0); catalyst: Glycerol-3-phosphate acyltransferase (GPAM)

References:
PMID 16678169, PMID 21173190, PMID 22409430, PMID 18238778, PMID 16460752, PMID 24549054, PMID 7772607, PMID 14702039, PMID 17974005